One subsystem of Model Exported from COBRA Toolbox (hongzhonglu/yeast_GEM_multi_omics_analysis), a genome-scale metabolic model of Saccharomyces cerevisiae S288C: 10 reactions and 10 genes.

1. 2-dehydropantoate 2-reductase
   2-dehydropantoate + H+ + NADPH => (R)-pantoate + NADP(+)  (cytoplasm)
   Genes: PAN5

2. pantothenate synthase
   (R)-pantoate + ATP + beta-alanine => (R)-pantothenate + AMP + diphosphate + H+  (cytoplasm)
   Genes: PAN6

3. pantothenate kinase
   (R)-pantothenate + ATP => (R)-4'-phosphopantothenic acid + ADP + H+  (cytoplasm)
   Genes: CAB1

4. phosphopantothenate-cysteine ligase
   (R)-4'-phosphopantothenic acid + CTP + L-cysteine => CMP + diphosphate + H+ + N-[(R)-4-phosphonopantothenoyl]-L-cysteine  (cytoplasm)
   Genes: CAB2

5. phosphopantothenoylcysteine decarboxylase
   H+ + N-[(R)-4-phosphonopantothenoyl]-L-cysteine => CO2 + pantetheine 4'-phosphate  (cytoplasm)
   Genes: CAB3 and SIS2 and VHS3

6. pantetheine-phosphate adenylyltransferase
   ATP + H+ + pantetheine 4'-phosphate => 3'-dephospho-CoA + diphosphate  (cytoplasm)
   Genes: CAB4

7. dephospho-CoA kinase
   3'-dephospho-CoA + ATP => ADP + CoA + H+  (cytoplasm)
   Genes: CAB5

8. 3-methyl-2-oxobutanoate hydroxymethyltransferase
   3-methyl-2-oxobutanoate + 5,10-methylenetetrahydrofolate + H2O => 2-dehydropantoate + THF  (cytoplasm)
   Genes: ECM31

9. panthetheine-phosphate adenylyltransferase
   ATP + H+ + pantetheine 4'-phosphate => 3'-dephospho-CoA + diphosphate  (cytoplasm)

10. dephospho-CoA kinase
   3'-dephospho-CoA + ATP => ADP + CoA + H+  (cytoplasm)
   Genes: CAB5

Genes: PAN5, ECM31, CAB5, CAB4, CAB1, PAN6, CAB2, CAB3, SIS2, VHS3

Subsystem: Pantothenate and coa biosynthesis